Lactobacillus brevis strain D7 (Tjmoutinho/Lactobacillus): Terpenoid backbone biosynthesis
Organism: Levilactobacillus brevis
9 reactions and 9 genes.
The model file names no subsystems; reactions are grouped by the subsystem or pathway that their identifiers have in BiGG, VMH, KEGG or MetaCyc, so a group may be only a fragment of its pathway.

1. ATP:(R)-mevalonate 5-phosphotransferase, EC 2.7.1.36
   ATP + Mevalonic acid ⇌ ADP + H+ + 5-phosphomevalonate  (cytosol)
   Genes: 1580_._148_._peg_._1279 or 1580_._148_._peg_._2499

2. ATP:(R)-5-phosphomevalonate phosphotransferase, EC 2.7.4.2
   ATP + H+ + 5-phosphomevalonate ⇌ ADP + 5-diphosphomevalonate  (cytosol)
   Genes: 1580_._148_._peg_._1277

3. ATP:(R)-5-diphosphomevalonate carboxy-lyase (adding ATP; isopentenyl-diphosphate-forming), EC 4.1.1.33
   ATP + 5-diphosphomevalonate → ADP + Phosphate + CO2 + Isopentenyldiphosphate  (cytosol)
   Genes: 1580_._148_._peg_._1278

4. trans,trans-Farnesyl-diphosphate:isopentenyl-diphosphate farnesyltranstransferase, EC 2.5.1.29
   Isopentenyldiphosphate + Farnesyldiphosphate → PPi + H+ + Geranylgeranyl diphosphate  (cytosol)
   Genes: 1580_._148_._peg_._1898

5. Isopentenyl-diphosphate delta3-delta2-isomerase, EC 5.3.3.2
   Isopentenyldiphosphate ⇌ DMAPP  (cytosol)
   Genes: 1580_._148_._peg_._1276

6. Dimethylallyl-diphosphate:isopentenyl-diphosphate, EC 2.5.1.1
   Isopentenyldiphosphate + DMAPP → PPi + H+ + Geranyldiphosphate  (cytosol)
   Genes: 1580_._148_._peg_._1154

7. Geranyl-diphosphate:isopentenyl-diphosphate geranyltrans-transferase, EC 2.5.1.10
   Isopentenyldiphosphate + Geranyldiphosphate → PPi + H+ + Farnesyldiphosphate  (cytosol)
   Genes: 1580_._148_._peg_._1154 or 1580_._148_._peg_._1154

8. Undecaprenyl diphosphate synthase, EC 2.5.1.31
   8 Isopentenyldiphosphate + Farnesyldiphosphate ⇌ 8 PPi + 8 H+ + Bactoprenyl diphosphate  (cytosol)
   Genes: 1580_._148_._peg_._1547

9. (R)-Mevalonate:NAD+ oxidoreductase (CoA-acetylating), EC 1.1.1.88
   2 NAD + CoA + Mevalonic acid ⇌ 2 NADH + 2 H+ + HMG-CoA  (cytosol)
   Genes: 1580_._148_._peg_._520

Genes: 1580_._148_._peg_._1898, 1580_._148_._peg_._1276, 1580_._148_._peg_._1278, 1580_._148_._peg_._1279, 1580_._148_._peg_._2499, 1580_._148_._peg_._520, 1580_._148_._peg_._1154, 1580_._148_._peg_._1277, 1580_._148_._peg_._1547